Cyanoamino acid metabolism - Dysgonomonas sp. HDW5B
KEGG pathway dyh00460
Organism: Dysgonomonas sp. HDW5B (Prokaryotes > Bacteria > Bacteroidota > Dysgonomonas)
Derived from the reference map by orthology, which does not show that the pathway is active here.
Only part of this genome's gene assignments is listed here.
Class: Metabolism > Metabolism of other amino acids

Reactions:
L-Aspartate => L-Asparagine. ATP + L-Aspartate + Ammonia <=> AMP + Diphosphate + L-Asparagine (R00483, EC 6.3.1.1). Catalysed by aspartate--ammonia ligase: G7051_08160.
L-Asparagine => L-Aspartate. L-Asparagine + H2O <=> L-Aspartate + Ammonia (R00485, EC 3.5.1.1). Catalysed by L-asparaginase: G7051_10985.
Dhurrin => (S)-4-Hydroxymandelonitrile. Dhurrin + H2O <=> (S)-4-Hydroxymandelonitrile + beta-D-Glucose (R10035, EC 3.2.1.21). Catalysed by beta-glucosidase: bglX (G7051_02495), G7051_02865, G7051_04250, G7051_05590, bglX (G7051_07700), G7051_11205, G7051_11515, G7051_12450, G7051_14280, G7051_15430, G7051_16155.
Glycine <=> L-Serine. 5,10-Methylenetetrahydrofolate + Glycine + H2O <=> Tetrahydrofolate + L-Serine (R00945, EC 2.1.2.1). Catalysed by glycine hydroxymethyltransferase: G7051_01295.
Prunasin => Mandelonitrile. Prunasin + H2O <=> Mandelonitrile + D-Glucose (R02558, EC 3.2.1.21). Catalysed by beta-glucosidase: bglX, G7051_02865, G7051_04250, G7051_05590, G7051_11205, G7051_11515, G7051_12450, G7051_14280, G7051_15430, G7051_16155.
Amygdalin => Prunasin. Prunasin + D-Glucose <=> Amygdalin + H2O (R02985, EC 3.2.1.21). Catalysed by beta-glucosidase: bglX, G7051_02865, G7051_04250, G7051_05590, G7051_11205, G7051_11515, G7051_12450, G7051_14280, G7051_15430, G7051_16155.
Lotaustralin => (2R)-2-Hydroxy-2-methylbutanenitrile. Lotaustralin + H2O <=> (2R)-2-Hydroxy-2-methylbutanenitrile + beta-D-Glucose (R10039, EC 3.2.1.21). Catalysed by beta-glucosidase: bglX, G7051_02865, G7051_04250, G7051_05590, G7051_11205, G7051_11515, G7051_12450, G7051_14280, G7051_15430, G7051_16155.
Linamarin => Acetone cyanohydrin. Linamarin + H2O <=> Acetone cyanohydrin + beta-D-Glucose (R10040, EC 3.2.1.21). Catalysed by beta-glucosidase: bglX, G7051_02865, G7051_04250, G7051_05590, G7051_11205, G7051_11515, G7051_12450, G7051_14280, G7051_15430, G7051_16155.
